One subsystem of SRR9274718.asm1 (Gibbons-Lab/2021_microbiome_course_data), a genome-scale metabolic model of an organism or community that the file does not name: 3 reactions and 2 genes.
The model file names no subsystems; reactions are grouped by the subsystem or pathway that their identifiers have in BiGG, VMH, KEGG or MetaCyc, so a group may be only a fragment of its pathway.

1. FUCpts
   L-fuculose [extracellular space] + Phosphoenolpyruvate [cytosol] -> L-Fuculose 1-phosphate [cytosol] + Pyruvate [cytosol]

2. GLCADpts
   Alpha D-glucose [extracellular space] + Phosphoenolpyruvate [cytosol] -> Alpha-D-glucose 6 phosphate [cytosol] + Pyruvate [cytosol]
   Genes: k141_6_164

3. D-sorbitol transport via PEP:Pyr PTS
   Phosphoenolpyruvate [cytosol] + D-Sorbitol [extracellular space] -> Pyruvate [cytosol] + D-Sorbitol 6-phosphate [cytosol]
   Genes: k141_6_363
   MetaNetX MNXR104290

Genes: k141_6_164, k141_6_363

Subsystem: PEP-dependent transporter